Glycolysis / Gluconeogenesis in Streptococcus sp. HSISM1
Subsystem of 1316408.3 (emmamglass/Bacterial_Pathogens_GENRE_Database), a genome-scale metabolic model of Streptococcus sp. HSISM1. It holds 23 reactions and 40 genes.
The model file names no subsystems; reactions are grouped by the subsystem or pathway that their identifiers have in BiGG, VMH, KEGG or MetaCyc, so a group may be only a fragment of its pathway.
Identifiers like salx:SALLE_v1c03860 are KEGG genes, often of other species, which seem to stand in for this genome's matching genes.

- Glucose-1-phosphate <-> D-glucose-6-phosphate in the cytosol. Phosphoglucomutase (EC 5.4.2.2, 5.4.2.5), encoded by salx:SALLE_v1c03860 or scp:HMPREF0833_10457 or ssah:HSISS4_01102.
- D-glucose-6-phosphate <-> beta-D-Glucose 6-phosphate in the cytosol. Glucose-6-Phosphate Isomerase (EC 5.1.3.15, 5.3.1.9), encoded by ers:K210_07615 or scp:HMPREF0833_11340.
- Salicin-6P + H2O <-> Saligenin + beta-D-Glucose 6-phosphate in the cytosol. Salicin 6-phosphate glucohydrolase (EC 3.2.1.86), encoded by scp:HMPREF0833_11731 or sof:NCTC11214_02786 or scf:Spaf_1772.
- Arbutin-6P + H2O <-> Quinol + beta-D-Glucose 6-phosphate in the cytosol. Arbutin 6-phosphate glucohydrolase (EC 3.2.1.86), encoded by scp:HMPREF0833_11731 or sof:NCTC11214_02786 or scf:Spaf_1772.
- ATP + beta-D-Glucose <-> ADP + H+ + beta-D-Glucose 6-phosphate in the cytosol. Glucokinase (EC 2.7.1.1, 2.7.1.2), encoded by myl:C3E77_01360 or scf:Spaf_1149 or lga:LGAS_0197 or cbe:Cbei_4565.
- beta-D-Glucose 6-phosphate <-> D-fructose-6-phosphate in the cytosol. Glucose-6-Phosphate Isomerase (EC 5.3.1.9), encoded by ers:K210_07615 or scp:HMPREF0833_11340.
- 3-Phosphoglycerate <-> 2-Phospho-D-glycerate in the cytosol. 2-Phospho-D-glycerate 2,3-phosphomutase (EC 5.4.2.1, 5.4.2.11, 5.4.2.12), encoded by scp:HMPREF0833_10093 or scp:HMPREF0833_11895 or vbc:C5Q97_16525 or ssah:HSISS4_00897.
- 2-Phospho-D-glycerate <-> Phosphoenolpyruvate + H2O in the cytosol. 14-3-2-protein (EC 4.2.1.11), encoded by scf:Spaf_1415.
- ADP + Phosphoenolpyruvate + H+ <-> ATP + Pyruvate in the cytosol. ATP:pyruvate 2-O-phosphotransferase (EC 2.7.1.40), encoded by scp:HMPREF0833_10250.
- Pyruvate + TPP + H+ -> 2-Hydroxyethyl-ThPP + CO2 in the cytosol. pyruvate dehydrogenase E1 component alpha subunit (EC 1.2.4.1, 2.2.1.6, 4.1.1.1), encoded by scp:HMPREF0833_10514 or scp:HMPREF0833_11917 or sig:N596_02425 or sgo:SGO_1133 or scp:HMPREF0833_11916.
- Lipoamide + 2-Hydroxyethyl-ThPP <-> TPP + S-Acetyldihydrolipoamide in the cytosol. 2-(alpha-Hydroxyethyl)thiamine diphosphate:lipoamide (EC 1.2.4.1), encoded by scp:HMPREF0833_10514 or sig:N596_02425 or sgo:SGO_1133.
- Dihydrolipoamide + Acetyl-CoA <-> CoA + S-Acetyldihydrolipoamide in the cytosol. DIHYDLIPACETRANS-RXN (EC 2.3.1.12), encoded by stra:ATM98_02435.
- NAD + L-Lactate <-> NADH + Pyruvate + H+ in the cytosol. (S)-Lactate:NAD+ oxidoreductase (EC 1.1.1.27), encoded by scp:HMPREF0833_10119 or scf:Spaf_0976.
- Ethanol + NAD <-> Acetaldehyde + NADH + H+ in the cytosol. ALCOHOL-DEHYDROG-RXN (EC 1.1.1.1, 1.1.1.71), encoded by std:SPPN_10495 or ski:D7D50_08870 or scp:HMPREF0833_11529 or scp:HMPREF0833_11960.
- Dihydrolipoamide-E + NAD <-> Enzyme N6-(lipoyl)lysine + NADH + H+ in the cytosol. Enzyme N6-(Dihydrolipoyl)Lysine:Nad+ Oxidoreductase; Dihydrolipoyl Dehydrogenase (EC 1.8.1.4), encoded by stra:ATM98_02440.
- ATP + ALPHA-D-GLUCOSE <-> 6-O-phosphonato-alpha-D-glucopyranose + ADP + H+ in the cytosol. ATP:alpha-D-glucose 6-phosphotransferase (EC 2.7.1.1, 2.7.1.2), encoded by myl:C3E77_01360 or scf:Spaf_1149 or lga:LGAS_0197 or cbe:Cbei_4565.
- 6-O-phosphonato-alpha-D-glucopyranose <-> 6-O-phosphonato-beta-D-fructofuranose in the cytosol. RXN-6182 (EC 5.3.1.9), encoded by ers:K210_07615 or scp:HMPREF0833_11340.
- ATP + 6-O-phosphonato-beta-D-fructofuranose <-> ADP + H+ + 1,6-di-O-phosphonato-beta-D-fructofuranose in the cytosol. 6-phosphofructokinase (EC 2.7.1.11), encoded by scp:HMPREF0833_10249.
- 1,6-di-O-phosphonato-beta-D-fructofuranose <-> Glycerone-phosphate + Glyceraldehyde3-phosphate in the cytosol. 1,6-Diphosphofructose aldolase (EC 4.1.2.13), encoded by scp:HMPREF0833_11893.
- Glyceraldehyde3-phosphate <-> Glycerone-phosphate in the cytosol. Triosephosphate Isomerase (EC 5.3.1.1), encoded by stf:Ssal_01675.
- NAD + Phosphate + Glyceraldehyde3-phosphate <-> 1,3-Bisphospho-D-glycerate + NADH + H+ in the cytosol. 3-phosphoglyceraldehyde dehydrogenase (EC 1.2.1.12, 1.2.1.59), encoded by sgo:SGO_0207.
- ATP + 3-Phosphoglycerate <-> ADP + 1,3-Bisphospho-D-glycerate in the cytosol. 3-PGK (EC 2.7.2.3), encoded by dsd:GD606_04755 or scp:HMPREF0833_11263.
- D-Glucose <-> beta-D-Glucose in the cytosol. Aldose 1-epimerase (EC 5.1.3.3), encoded by ssv:SSU98_0443 or scp:HMPREF0833_11523 or synp:Syn7502_02178.